Lactobacillus rhamnosus strain Lrh1 (Tjmoutinho/Lactobacillus): Galactose metabolism
Organism: Lacticaseibacillus rhamnosus
17 reactions and 35 genes.
The model file names no subsystems; reactions are grouped by the subsystem or pathway that their identifiers have in BiGG, VMH, KEGG or MetaCyc, so a group may be only a fragment of its pathway.

- D-Galactonate => H2O + 2-Dehydro-3-deoxy-D-galactonate in the cytosol. D-Galactonate hydro-lyase (EC 4.2.1.6), encoded by 47715_._149_._peg_._40 or 47715_._149_._peg_._40.
- UDP-glucose <=> UDP-galactose in the cytosol. UDPglucose 4-epimerase (EC 5.1.3.2), encoded by 47715_._149_._peg_._2651 or 47715_._149_._peg_._2994.
- UDP-galactose <=> UDP-D-galacto-1,4-furanose in the cytosol. UDP-D-galactopyranose furanomutase (EC 5.4.99.9), encoded by 47715_._149_._peg_._386.
- UTP + D-Galactose 1-phosphate <=> PPi + UDP-galactose in the cytosol. UTP:alpha-D-galactose-1-phosphate uridylyltransferase (EC 2.7.7.10), encoded by 47715_._149_._peg_._2650.
- H2O + Stachyose => Galactose + Melitose in the cytosol. a-galactosidase (stachyose) (EC 3.2.1.22), encoded by 47715_._149_._peg_._1434 or 47715_._149_._peg_._1709 or 47715_._149_._peg_._639 or 47715_._149_._peg_._641.
- H2O + Melibiose <=> D-Glucose + Galactose in the cytosol. melibiose galactohydrolase (EC 3.2.1.22), encoded by 47715_._149_._peg_._1434 or 47715_._149_._peg_._1709 or 47715_._149_._peg_._639 or 47715_._149_._peg_._641.
- ATP + Galactose <=> ADP + H+ + D-Galactose 1-phosphate in the cytosol. ATP:D-galactose 1-phosphotransferase (EC 2.7.1.6), encoded by 47715_._149_._peg_._2652.
- H2O + Melitose => Sucrose + Galactose in the cytosol. Raffinose galactohydrolase (EC 3.2.1.22), encoded by 47715_._149_._peg_._1434 or 47715_._149_._peg_._1709 or 47715_._149_._peg_._639 or 47715_._149_._peg_._641.
- H2O + Sucrose => D-Glucose + D-Fructose in the cytosol. sucrose glucohydrolase (EC 3.2.1.10, 3.2.1.20, 3.2.1.48), encoded by 47715_._149_._peg_._3253 or (47715_._149_._peg_._51 or 47715_._149_._peg_._770 or 47715_._149_._peg_._811) or (47715_._149_._peg_._224 or 47715_._149_._peg_._28 or 47715_._149_._peg_._3111).
- H2O + Lactose-6-phosphate => beta-D-Glucose + 6-Phospho-D-galactose in the cytosol. Lactose 6-phosphate 6-phosphogalactohydrolase (EC 3.2.1.85), encoded by 47715_._149_._peg_._2654 or 47715_._149_._peg_._2655.
- 6-Phospho-D-galactose <=> D-Tagatose 6-phosphate in the cytosol. D-Galactose 6-phosphate ketol-isomerase (EC 5.3.1.26), encoded by 47715_._149_._peg_._2837 or 47715_._149_._peg_._2836.
- UTP + D-Tagatose 6-phosphate <=> UDP + H+ + D-Tagatose 1,6-biphosphate in the cytosol. UTP:D-Tagatose 6-phosphate 1-phosphotransferase (EC 2.7.1.11), encoded by 47715_._149_._peg_._821.
- CTP + D-Tagatose 6-phosphate <=> H+ + CDP + D-Tagatose 1,6-biphosphate in the cytosol. CTP:D-Tagatose 6-phosphate 1-phosphotransferase (EC 2.7.1.11), encoded by 47715_._149_._peg_._821.
- ATP + D-Tagatose 6-phosphate <=> ADP + H+ + D-Tagatose 1,6-biphosphate in the cytosol. ATP:D-tagatose-6-phosphate 1-phosphotransferase (EC 2.7.1.11, 2.7.1.144, 2.7.1.56), encoded by ((47715_._149_._peg_._183 or 47715_._149_._peg_._22 or 47715_._149_._peg_._2641) and (47715_._149_._peg_._2004 or 47715_._149_._peg_._2440)) or (47715_._149_._peg_._1525 or 47715_._149_._peg_._1526) or 47715_._149_._peg_._821 or 47715_._149_._peg_._2652.
- ITP + D-Tagatose 6-phosphate <=> H+ + IDP + D-Tagatose 1,6-biphosphate in the cytosol. ITP:D-Tagatose 6-phosphate 1-phosphotransferase (EC 2.7.1.11), encoded by 47715_._149_._peg_._821.
- D-Tagatose 1,6-biphosphate <=> Glycerone-phosphate + Glyceraldehyde3-phosphate in the cytosol. D-tagatose 1,6-bisphosphate D-glyceraldehyde-3-phosphate-lyase (glycerone-phosphate-forming) (EC 4.1.2.40), encoded by 47715_._149_._peg_._15 or 47715_._149_._peg_._2640 or 47715_._149_._peg_._2835 or 47715_._149_._peg_._3264 or 47715_._149_._peg_._71 or 47715_._149_._peg_._76.
- H2O + Manninotriose => Galactose + Melibiose in the cytosol. rxn03838 (EC 3.2.1.22), encoded by 47715_._149_._peg_._1434 or 47715_._149_._peg_._1709 or 47715_._149_._peg_._639 or 47715_._149_._peg_._641.

Genes: 47715_._149_._peg_._821, 47715_._149_._peg_._183, 47715_._149_._peg_._22, 47715_._149_._peg_._2641, 47715_._149_._peg_._2004, 47715_._149_._peg_._2440, 47715_._149_._peg_._1525, 47715_._149_._peg_._1526, 47715_._149_._peg_._2652, 47715_._149_._peg_._40, 47715_._149_._peg_._2651, 47715_._149_._peg_._2994, 47715_._149_._peg_._15, 47715_._149_._peg_._2640, 47715_._149_._peg_._2835, 47715_._149_._peg_._3264, 47715_._149_._peg_._71, 47715_._149_._peg_._76, 47715_._149_._peg_._3253, 47715_._149_._peg_._51, 47715_._149_._peg_._770, 47715_._149_._peg_._811, 47715_._149_._peg_._224, 47715_._149_._peg_._28, 47715_._149_._peg_._3111, 47715_._149_._peg_._386, 47715_._149_._peg_._2837, 47715_._149_._peg_._2836, 47715_._149_._peg_._1434, 47715_._149_._peg_._1709, 47715_._149_._peg_._639, 47715_._149_._peg_._641, 47715_._149_._peg_._2650, 47715_._149_._peg_._2654, 47715_._149_._peg_._2655